One subsystem of Bdellovibrio_bacteriovorus_HD100_SEED_model (yw595/SEED), a genome-scale metabolic model of Bdellovibrio bacteriovorus HD100: 9 reactions and 7 genes.

- H2O + 3-Methyl-2-oxobutanoate + 5-10-Methylenetetrahydrofolate <=> Tetrahydrofolate + 2-Dehydropantoate in the cytosol. 5,10-Methylenetetrahydrofolate:3-methyl-2-oxobutanoate (EC 2.1.2.11), encoded by peg.3263.
- L-Aspartate + H+ => CO2 + beta-Alanine in the cytosol. L-Aspartate 1-carboxy-lyase (EC 4.1.1.15), encoded by peg.3267.
- ATP + beta-Alanine + Pantoate => PPi + AMP + PAN in the cytosol. (R)-Pantoate:beta-alanine ligase (AMP-forming) (EC 6.3.2.1), encoded by peg.3264.
- ATP + PAN <=> ADP + 4-phosphopantothenate in the cytosol. ATP:pantothenate 4'-phosphotransferase (EC 2.7.1.33), encoded by peg.3266.
- ATP + L-Cysteine + 4-phosphopantothenate => PPi + AMP + (R)-4'-Phosphopantothenoyl-L-cysteine in the cytosol. (R)-4'-Phosphopantothenate:L-cysteine ligase (EC 6.3.2.5), encoded by peg.3265.
- H+ + (R)-4'-Phosphopantothenoyl-L-cysteine => CO2 + Phosphopantetheine in the cytosol. N-[(R)-4'-Phosphopantothenoyl]-L-cysteine carboxy-lyase (EC 4.1.1.36), encoded by peg.3265.
- ATP + Phosphopantetheine <=> PPi + Dephospho-CoA in the cytosol. ATP:pantetheine-4'-phosphate adenylyltransferase (EC 2.7.7.3), encoded by peg.564.
- ATP + Dephospho-CoA => ADP + CoA in the cytosol. ATP:dephospho-CoA 3'-phosphotransferase (EC 2.7.1.24), encoded by peg.2885.
- CTP + L-Cysteine + 4-phosphopantothenate => PPi + CMP + (R)-4'-Phosphopantothenoyl-L-cysteine in the cytosol. phosphopantothenate-cysteine ligase (EC 6.3.2.5), encoded by peg.3265.

Subsystem: Coenzyme A Biosynthesis